One subsystem of Escherichia coli str. K-12 substr. MG1655 (brsynth/galaxytools), a genome-scale metabolic model of Escherichia coli str. K-12 substr. MG1655: 118 reactions and 86 genes.

1. Hydrogen sulfide oxidation
   Hydrogen sulfide + 2 O2 => 2 H+ + Sulfate  (cytosol)

2. O2 transport via diffusion (periplasm)
   O2 [periplasm] <=> O2 [cytosol]
   Genes: none (spontaneous)

3. Sulfate transport via ABC system (periplasm), EC 3.6.3.25
   ATP [cytosol] + H2O [cytosol] + Sulfate [periplasm] => ADP [cytosol] + H+ [cytosol] + Phosphate [cytosol] + Sulfate [cytosol]
   Genes: (modC [b0765] and modB [b0764] and modA [b0763]) or (cysA [b2422] and cysW [b2423] and cysU [b2424] and cysP [b2425]) or (cysU [b2424] and cysA [b2422] and cysW [b2423] and sbp [b3917])

4. Thiosulfate transport via ABC system (periplasm), EC 3.6.3.25
   ATP [cytosol] + H2O [cytosol] + Thiosulfate [periplasm] => ADP [cytosol] + H+ [cytosol] + Phosphate [cytosol] + Thiosulfate [cytosol]
   Genes: (cysU [b2424] and cysW [b2423] and cysA [b2422] and sbp [b3917]) or (cysU [b2424] and cysA [b2422] and cysP [b2425] and cysW [b2423])

5. FMNH2-dependent monooxygenase, EC 1.14.14.5
   Reduced FMN + Isethionic acid + O2 => FMN + Glycolaldehyde + H2O + H+ + Sulfite  (cytosol)
   Genes: ssuD [b0935]

6. Ferroxamine transport via ABC system (periplasm)
   ATP [cytosol] + Generic ferrioxamine-Fe-III [periplasm] + H2O [cytosol] => ADP [cytosol] + Generic ferrioxamine-Fe-III [cytosol] + H+ [cytosol] + Phosphate [cytosol]
   Genes: fhuB [b0153] and fhuD [b0152] and fhuC [b0151]

7. Ferroxamine reductase
   FADH2 + 2 Generic ferrioxamine-Fe-III => FAD + 2 Fe2+ + 2 Ferroxamine minus Fe(3) + 2 H+  (cytosol)
   Genes: fhuF [b4367]

8. Iron (Fe+2) transport out via proton antiport (periplasm)
   Fe2+ [cytosol] + H+ [periplasm] => Fe2+ [periplasm] + H+ [cytosol]
   Genes: fieF [b3915]

9. Iron (II) transport via ABC system (periplasm)
   ATP [cytosol] + Fe2+ [periplasm] + H2O [cytosol] => ADP [cytosol] + Fe2+ [cytosol] + H+ [cytosol] + Phosphate [cytosol]
   Genes: feoB [b3409]

10. Ferroxidase, EC 1.16.3.1
   4 Fe2+ + 4 H+ + O2 => 4 Iron (Fe3+) + 2 H2O  (periplasm)
   Genes: cueO [b0123] or bfr [b3336]

11. Iron (III) transport via ABC system (periplasm to cytoplasm), EC 3.6.3.30
   ATP [cytosol] + Iron (Fe3+) [periplasm] + H2O [cytosol] => ADP [cytosol] + Iron (Fe3+) [cytosol] + H+ [cytosol] + Phosphate [cytosol]

12. Iron (II) transport in via proton symport (periplasm)
   Fe2+ [periplasm] + H+ [periplasm] => Fe2+ [cytosol] + H+ [cytosol]
   Genes: mntH [b2392]

13. Iron (+2) transport in via permease (no H+)
   Fe2+ [periplasm] => Fe2+ [cytosol]
   Genes: zupT [b3040]

14. Ferroxamine (minus Fe3) secretion (to periplasm)
   Ferroxamine minus Fe(3) [cytosol] + H+ [periplasm] => Ferroxamine minus Fe(3) [periplasm] + H+ [cytosol]

15. Ferroxamine (minus Fe3) secretion (to extracellular)
   Ferroxamine minus Fe(3) [periplasm] + H+ [periplasm] => Ferroxamine minus Fe(3) [extracellular space] + H+ [cytosol]

16. Ferroxamine Fe3-loading reaction (spontaneous)
   Iron (Fe3+) + Ferroxamine minus Fe(3) => Generic ferrioxamine-Fe-III  (extracellular space)
   Genes: none (spontaneous)

17. Ferroxamine reductase
   2 Generic ferrioxamine-Fe-III + Reduced FMN => 2 Fe2+ + 2 Ferroxamine minus Fe(3) + FMN + 2 H+  (cytosol)
   Genes: fhuF [b4367]

18. Ferroxamine reductase
   2 Generic ferrioxamine-Fe-III + Reduced riboflavin => 2 Fe2+ + 2 Ferroxamine minus Fe(3) + 2 H+ + Riboflavin  (cytosol)
   Genes: fhuF [b4367]

19. Fe-enterobactin transport via ABC system (periplasm), EC 3.6.3.34
   ATP [cytosol] + Fe-enterobactin [periplasm] + H2O [cytosol] => ADP [cytosol] + Fe-enterobactin [cytosol] + H+ [cytosol] + Phosphate [cytosol]
   Genes: fepD [b0590] and fepG [b0589] and fepB [b0592] and fepC [b0588]

20. Fe-enterobactin reduction (Fe(III)-unloading)
   FADH2 + 2 Fe-enterobactin => 2 Enterochelin + FAD + 2 Fe2+ + 2 H+  (cytosol)

21. Enterochelin Esterase, EC 3.1.1.-
   Enterochelin + 3 H2O => 3 2,3-dihydroxybenzoylserine + 3 H+  (cytosol)
   Genes: fes [b0585]

22. Fe-enterobactin reduction (Fe(III)-unloading)
   2 Fe-enterobactin + Reduced riboflavin => 2 Enterochelin + 2 Fe2+ + 2 H+ + Riboflavin  (cytosol)

23. Fe-enterobactin reduction (Fe(III)-unloading)
   2 Fe-enterobactin + Reduced FMN => 2 Enterochelin + 2 Fe2+ + FMN + 2 H+  (cytosol)

24. Enterochelin Esterase (Fe containing)
   Fe-enterobactin + H2O => 2-3-dihydroxybenzoylserine trimer-Fe-III  (cytosol)
   Genes: fes [b0585]

25. Fe(III)-(2,3-dihydroxybenzoylserine)3 reductase via NADPH
   2 2-3-dihydroxybenzoylserine trimer-Fe-III + NADPH => 2 2-3-dihydroxybenzoylserine trimer + 2 Fe2+ + 3 H+ + NADP+  (cytosol)
   Genes: nfeF [b3070]

26. Fe-enterobactin reduction via nadph
   2 Fe-enterobactin + NADPH => 2 Enterochelin + 2 Fe2+ + H+ + NADP+  (cytosol)
   Genes: nfeF [b3070]

27. Ferrichrome transport via ABC system (periplasm), EC 3.6.3.34
   ATP [cytosol] + Ferrichrome [periplasm] + H2O [cytosol] => ADP [cytosol] + Ferrichrome [cytosol] + H+ [cytosol] + Phosphate [cytosol]
   Genes: fhuD [b0152] and fhuB [b0153] and fhuC [b0151]

28. Ferrichrome reductase
   2 Ferrichrome + Reduced riboflavin => 2 Fe2+ + 2 Ferrichrome minus Fe(III) + 2 H+ + Riboflavin  (cytosol)

29. Ferrichrome (minus Fe) secretion (to periplasm)
   Ferrichrome minus Fe(III) [cytosol] + H+ [periplasm] => Ferrichrome minus Fe(III) [periplasm] + H+ [cytosol]

30. Ferrichrome (minus Fe) secretion (to extracellular)
   Ferrichrome minus Fe(III) [periplasm] + H+ [periplasm] => Ferrichrome minus Fe(III) [extracellular space] + H+ [cytosol]

31. Ferrichrome Fe(III)-loading reaction (spontaneous)
   Iron (Fe3+) + Ferrichrome minus Fe(III) => Ferrichrome  (extracellular space)
   Genes: none (spontaneous)

32. Ferrichrome reductase
   FADH2 + 2 Ferrichrome => FAD + 2 Fe2+ + 2 Ferrichrome minus Fe(III) + 2 H+  (cytosol)

33. Ferrichrome reductase
   2 Ferrichrome + Reduced FMN => 2 Fe2+ + 2 Ferrichrome minus Fe(III) + FMN + 2 H+  (cytosol)

34. Iron transport from ferric-dicitrate via ABC system (periplasm)
   ATP [cytosol] + Fe(III)dicitrate [periplasm] + H2O [cytosol] => ADP [cytosol] + 2 Citrate [cytosol] + Iron (Fe3+) [cytosol] + H+ [cytosol] + Phosphate [cytosol]
   Genes: fecC [b4289] and fecE [b4287] and fecD [b4288] and fecB [b4290]

35. FMNH2-dependent monooxygenase (ethanesulfonate)
   Ethanesulfonate + Reduced FMN + O2 => Acetaldehyde + FMN + H2O + H+ + Sulfite  (cytosol)
   Genes: ssuD [b0935]

36. FMNH2-dependent monooxygenase (butanesulfonate), EC 1.14.14.5
   Butanesulfonate + Reduced FMN + O2 => Butanal + FMN + H2O + H+ + Sulfite  (cytosol)
   Genes: ssuD [b0935]

37. Enterochelin transport (secretion periplasm)
   Enterochelin [periplasm] + H+ [periplasm] => Enterochelin [extracellular space] + H+ [cytosol]
   Genes: tolC [b3035]

38. Enterobactin Fe(III) binding (spontaneous)
   Enterochelin + Iron (Fe3+) => Fe-enterobactin  (extracellular space)
   Genes: none (spontaneous)

39. FMNH2-dependent monooxygenase (sulfoacetate)
   Reduced FMN + O2 + Sulfoacetate => FMN + Glyoxylate + H2O + H+ + Sulfite  (cytosol)
   Genes: ssuD [b0935]

40. Cyanide sulfurtransferase (periplasmic), EC 2.8.1.1
   Hydrogen cyanide + Thiosulfate => H+ + Sulfite + Thiocyanate  (periplasm)
   Genes: pspE [b1308]

41. Copper (Cu +1) ABC transporter (periplasm), EC 3.6.3.54
   ATP [cytosol] + Cu+ [cytosol] + H2O [cytosol] => ADP [cytosol] + Cu+ [periplasm] + H+ [cytosol] + Phosphate [cytosol]
   Genes: copA [b0484]

42. Cuprous Oxidase (Cu+1), EC 1.16.3.-
   4 Cu+ + 4 H+ + O2 => 4 Copper + 2 H2O  (periplasm)
   Genes: cueO [b0123]

43. Copper transport in via permease (no H+)
   Copper [periplasm] => Copper [cytosol]
   Genes: zupT [b3040]

44. Copper (Cu+2) ABC transporter (periplasm), EC 3.6.3.-, 3.6.3.4
   ATP [cytosol] + Copper [cytosol] + H2O [cytosol] => ADP [cytosol] + Copper [periplasm] + H+ [cytosol] + Phosphate [cytosol]
   Genes: zntA [b3469]

45. Mercury (Hg+2) ABC transporter (periplasm)
   ATP [cytosol] + H2O [cytosol] + Mercury charged 2 [cytosol] => ADP [cytosol] + H+ [cytosol] + Mercury charged 2 [periplasm] + Phosphate [cytosol]
   Genes: zntA [b3469]

46. NO transport (diffusion)
   Nitric oxide [periplasm] <=> Nitric oxide [cytosol]
   Genes: none (spontaneous)

47. Nitrious oxide transport (diffusion)
   Nitrous oxide [periplasm] <=> Nitrous oxide [cytosol]
   Genes: none (spontaneous)

48. FMNH2-dependent monooxygenase (methanesulfonate), EC 1.14.14.34, 1.14.14.5
   Reduced FMN + Methanesulfonate + O2 => Formaldehyde + FMN + H2O + H+ + Sulfite  (cytosol)
   Genes: ssuD [b0935]

49. Aerobactin reductase
   2 Aerobactin + FADH2 => 2 Aerobactin minus Fe3 + FAD + 2 Fe2+ + 2 H+  (cytosol)

50. Aerobactin secretion (to periplasm)
   Aerobactin minus Fe3 [cytosol] + H+ [periplasm] => Aerobactin minus Fe3 [periplasm] + H+ [cytosol]

51. Aerobactin reductase
   2 Aerobactin + Reduced FMN => 2 Aerobactin minus Fe3 + 2 Fe2+ + FMN + 2 H+  (cytosol)

52. Aerobactin reductase
   2 Aerobactin + Reduced riboflavin => 2 Aerobactin minus Fe3 + 2 Fe2+ + 2 H+ + Riboflavin  (cytosol)

53. Aerobactin Fe-loading reaction (spontaneous)
   Aerobactin minus Fe3 + Iron (Fe3+) => Aerobactin  (extracellular space)
   Genes: none (spontaneous)

54. Silver transport out via proton antiport
   Silver [cytosol] + H+ [extracellular space] => Silver [extracellular space] + H+ [cytosol]
   Genes: cusF [b0573] and cusC [b0572] and cusB [b0574] and cusA [b0575]

55. Coprogen(Fe(III)) reductase
   2 Coprogen + FADH2 => 2 Coprogen unloaded (no Fe(III)) + FAD + 2 Fe2+ + 2 H+  (cytosol)

56. Coprogen unloaded secretion
   Coprogen unloaded (no Fe(III)) [cytosol] + H+ [periplasm] => Coprogen unloaded (no Fe(III)) [periplasm] + H+ [cytosol]

57. Coprogen unloaded secretion (extracellular)
   Coprogen unloaded (no Fe(III)) [periplasm] + H+ [periplasm] => Coprogen unloaded (no Fe(III)) [extracellular space] + H+ [cytosol]

58. Coprogen Fe-loading reaction (spontaneaous)
   Coprogen unloaded (no Fe(III)) + Iron (Fe3+) => Coprogen  (extracellular space)
   Genes: none (spontaneous)

59. Coprogen(Fe(III)) reductase
   2 Coprogen + Reduced FMN => 2 Coprogen unloaded (no Fe(III)) + 2 Fe2+ + FMN + 2 H+  (cytosol)

60. Coprogen(Fe(III)) reductase
   2 Coprogen + Reduced riboflavin => 2 Coprogen unloaded (no Fe(III)) + 2 Fe2+ + 2 H+ + Riboflavin  (cytosol)

61. Tungstate transport via ABC system (periplasm), EC 3.6.3.55
   ATP [cytosol] + H2O [cytosol] + Tungstate [periplasm] => ADP [cytosol] + H+ [cytosol] + Phosphate [cytosol] + Tungstate [cytosol]
   Genes: modC [b0765] and modB [b0764] and modA [b0763]

62. Molybdate transport via ABC system (periplasm), EC 3.6.3.29
   ATP [cytosol] + H2O [cytosol] + Molybdate [periplasm] => ADP [cytosol] + H+ [cytosol] + Molybdate [cytosol] + Phosphate [cytosol]
   Genes: (cysU [b2424] and cysA [b2422] and cysW [b2423] and sbp [b3917]) or (modC [b0765] and modB [b0764] and modA [b0763]) or (cysW [b2423] and cysP [b2425] and cysA [b2422] and cysU [b2424])

63. Sodium proton antiporter (H:NA is 1.5) (periplasm)
   3 H+ [periplasm] + 2 Sodium [cytosol] => 3 H+ [cytosol] + 2 Sodium [periplasm]
   Genes: nhaB [b1186]

64. Sodium proton antiporter (H:NA is 2) (periplasm)
   2 H+ [periplasm] + Sodium [cytosol] => 2 H+ [cytosol] + Sodium [periplasm]
   Genes: nhaA [b0019]

65. Ammonia reversible transport (periplasm)
   Ammonium [periplasm] <=> Ammonium [cytosol]
   Genes: amtB [b0451] (can also be spontaneous)

66. Phosphate transport via ABC system (uptake, periplasm), EC 3.6.3.27
   ATP [cytosol] + H2O [cytosol] + Phosphate [periplasm] => ADP [cytosol] + H+ [cytosol] + 2 Phosphate [cytosol]
   Genes: pstS [b3728] and pstB [b3725] and pstC [b3727] and pstA [b3726]

67. Magnesium (Mg+2) ABC transporter (ubtake, periplasm), EC 3.6.3.2
   ATP [cytosol] + H2O [cytosol] + Magnesium [periplasm] => ADP [cytosol] + H+ [cytosol] + Magnesium [cytosol] + Phosphate [cytosol]
   Genes: mgtA [b4242]

68. Magnesium (Mg+2) transport in/out via proton antiport (periplasm)
   2 H+ [cytosol] + Magnesium [periplasm] <=> 2 H+ [periplasm] + Magnesium [cytosol]

69. Ferric-dicitrate transport via ABC system (periplasm)
   ATP [cytosol] + Fe(III)hydroxamate [periplasm] + H2O [cytosol] => ADP [cytosol] + Fe(III)hydroxamate [cytosol] + H+ [cytosol] + Phosphate [cytosol]
   Genes: fhuD [b0152] and fhuC [b0151] and fhuB [b0153]

70. Fe(III)hydroxamate reductase
   2 Fe(III)hydroxamate + Reduced FMN => 2 Fe2+ + 2 Fe(III)hydoxamate, unloaded + FMN + 2 H+  (cytosol)

71. Fe(III)hydroxamate unloaded secretion
   Fe(III)hydoxamate, unloaded [cytosol] + H+ [periplasm] => Fe(III)hydoxamate, unloaded [periplasm] + H+ [cytosol]

72. Fe(III)hydroxamate unloaded secretion (extracellular)
   Fe(III)hydoxamate, unloaded [periplasm] + H+ [periplasm] => Fe(III)hydoxamate, unloaded [extracellular space] + H+ [cytosol]

73. Fe(III) hydroxamate Fe-loading reaction (spontaneaous)
   Iron (Fe3+) + Fe(III)hydoxamate, unloaded => Fe(III)hydroxamate  (extracellular space)
   Genes: none (spontaneous)

74. Fe(III)hydroxamate reductase
   2 Fe(III)hydroxamate + Reduced riboflavin => 2 Fe2+ + 2 Fe(III)hydoxamate, unloaded + 2 H+ + Riboflavin  (cytosol)

75. Fe(III)hydroxamate reductase
   FADH2 + 2 Fe(III)hydroxamate => FAD + 2 Fe2+ + 2 Fe(III)hydoxamate, unloaded + 2 H+  (cytosol)

76. SO2 transport via diffusion (periplasm)
   Sulfur dioxide [periplasm] <=> Sulfur dioxide [cytosol]
   Genes: none (spontaneous)

77. Sodium transport out via proton antiport (cytoplasm to periplasm)
   H+ [periplasm] + Sodium [cytosol] => H+ [cytosol] + Sodium [periplasm]
   Genes: mdfA [b0842] or chaA [b1216]

78. Mercury (Hg+2) transport out via proton antiport (periplasm)
   H+ [periplasm] + Mercury charged 2 [cytosol] => H+ [cytosol] + Mercury charged 2 [periplasm]
   Genes: fieF [b3915]

79. Sulfate transport in via proton symport (periplasm to cytoplasm)
   H+ [periplasm] + Sulfate [periplasm] => H+ [cytosol] + Sulfate [cytosol]
   Genes: cysZ [b2413]

80. Calcium / sodium antiporter (1:1)
   Calcium [cytosol] + Sodium [periplasm] <=> Calcium [periplasm] + Sodium [cytosol]
   Genes: yrbG [b3196]

81. Calcium (Ca+2) transport out via proton antiport (periplasm)
   Calcium [cytosol] + H+ [periplasm] => Calcium [periplasm] + H+ [cytosol]
   Genes: chaA [b1216]

82. Magnesium (+2) transport in via diffusion
   Magnesium [periplasm] => Magnesium [cytosol]
   Genes: corA [b3816]

83. Chloride transport out via proton antiport (2:1) (periplasm)
   2 Chloride [periplasm] + H+ [cytosol] => 2 Chloride [cytosol] + H+ [periplasm]
   Genes: clcA [b0155]

84. Selenatenate transport via ABC system (periplasm)
   ATP [cytosol] + H2O [cytosol] + Selenate [periplasm] => ADP [cytosol] + H+ [cytosol] + Phosphate [cytosol] + Selenate [cytosol]
   Genes: (cysP [b2425] and cysW [b2423] and cysA [b2422] and cysU [b2424]) or (sbp [b3917] and cysW [b2423] and cysA [b2422] and cysU [b2424])

85. Selenate reductase
   Menaquinol 8 + Selenate => H2O + Menaquinone 8 + Selenite  (cytosol)
   Genes: ynfF [b1588] and ynfG [b1589] and ynfH [b1590] and ynfE [b1587]

86. Selenate glutathione reductase
   4 Reduced glutathione + 2 H+ + Selenite => Selenodiglutathione + Oxidized glutathione + 3 H2O  (cytosol)

87. Selenate glutathione reductase II
   Selenodiglutathione + H+ + NADPH => Glutathiolselenolate + Reduced glutathione + NADP+  (cytosol)

88. Selenate glutathione reductase III
   Glutathiolselenolate + NADPH => Reduced glutathione + NADP+ + Selenide  (cytosol)

89. Arsenate reductase, EC 1.20.4.1
   Arsenate + 2 Reduced glutathione => Arsenite + Oxidized glutathione + H2O  (cytosol)
   Genes: grxB [b1064] and arsC [b3503]

90. 23dhbsz3 Fe III transport via ABC system periplasm
   ATP [cytosol] + 2-3-dihydroxybenzoylserine trimer-Fe-III [periplasm] + H2O [cytosol] => ADP [cytosol] + 2-3-dihydroxybenzoylserine trimer-Fe-III [cytosol] + H+ [cytosol] + Phosphate [cytosol]
   Genes: fepD [b0590] and fepC [b0588] and fepG [b0589] and fepB [b0592]

91. Dicitrate Fe(III) binding (spontaneous)
   2 Citrate + Iron (Fe3+) => Fe(III)dicitrate  (extracellular space)
   Genes: none (spontaneous)

92. Phosphate reversible transport via symport (periplasm)
   H+ [periplasm] + Phosphate [periplasm] => H+ [cytosol] + Phosphate [cytosol]
   Genes: pitA [b3493] or pitB [b2987]

93. Chloride ion transport in via diffusion (periplasm)
   Chloride [periplasm] => Chloride [cytosol]
   Genes: clcB [b1592]

94. Phosphate export via facillated diffusion (periplasm)
   Phosphate [cytosol] => Phosphate [periplasm]
   Genes: yjbB [b4020]

95. Selenite ABC transporter (periplasm)
   ATP [cytosol] + H2O [cytosol] + Selenite [periplasm] => ADP [cytosol] + H+ [cytosol] + Phosphate [cytosol] + Selenite [cytosol]
   Genes: (cysP [b2425] and cysW [b2423] and cysA [b2422] and cysU [b2424]) or (sbp [b3917] and cysW [b2423] and cysA [b2422] and cysU [b2424])

96. Ferric-dicitrate reductase via nadph
   2 Fe(III)dicitrate + NADPH => 4 Citrate + 2 Fe2+ + H+ + NADP+  (cytosol)
   Genes: nfeF [b3070]

97. Aminoalkylphosphonate N-acetyltransferase
   Acetyl-CoA + Aminomethylphosphonate => 2-N-acetamidomethylphosphonate + CoA  (cytosol)
   Genes: phnO [b4093]

98. Potassium transport in via proton symport (periplasm)
   H+ [periplasm] + Potassium [periplasm] => H+ [cytosol] + Potassium [cytosol]
   Genes: (trkG [b1363] and sapD [b1291] and trkA [b3290]) or (sapD [b1291] and trkH [b3849] and trkA [b3290]) or kch [b1250] or kup [b3747]

99. Potassium transport out via proton antiport (periplasm)
   H+ [periplasm] + Potassium [cytosol] => H+ [cytosol] + Potassium [periplasm]
   Genes: chaA [b1216] or kefB [b3350] or kefC [b0047] or mdfA [b0842]

100. Potassium ABC transporter (periplasm), EC 3.6.3.10, 3.6.3.12
   ATP [cytosol] + H2O [cytosol] + Potassium [periplasm] => ADP [cytosol] + H+ [cytosol] + Potassium [cytosol] + Phosphate [cytosol]
   Genes: (kdpB [b0697] and kdpA [b0698] and kdpC [b0696]) or (kdpB [b0697] and kdpA [b0698] and kdpC [b0696] and kdpF [b4513])

101. Cadmium (Cd+2) transport out via proton antiport (periplasm)
   Cadmium [cytosol] + H+ [periplasm] => Cadmium [periplasm] + H+ [cytosol]
   Genes: fieF [b3915] or zitB [b0752]

102. Cadmium (+2) transport in via permease (no H+)
   Cadmium [periplasm] => Cadmium [cytosol]
   Genes: zupT [b3040]

103. Cadmium (Cd+2) ABC transporter (periplasm), EC 3.6.3.3, 3.6.3.46
   ATP [cytosol] + Cadmium [cytosol] + H2O [cytosol] => ADP [cytosol] + Cadmium [periplasm] + H+ [cytosol] + Phosphate [cytosol]
   Genes: zntA [b3469]

104. Zinc (Zn+2) transport via ABC system (periplasm), EC 3.6.3.5
   ATP [cytosol] + H2O [cytosol] + Zinc [periplasm] => ADP [cytosol] + H+ [cytosol] + Phosphate [cytosol] + Zinc [cytosol]
   Genes: znuC [b1858] and znuB [b1859] and znuA [b1857]

105. Zinc (Zn+2) ABC transporter, efflux (periplasm), EC 3.6.3.5
   ATP [cytosol] + H2O [cytosol] + Zinc [cytosol] => ADP [cytosol] + H+ [cytosol] + Phosphate [cytosol] + Zinc [periplasm]
   Genes: zntA [b3469]

106. Zinc transport in via permease (no H+)
   Zinc [periplasm] => Zinc [cytosol]
   Genes: zupT [b3040]

107. Zinc (Zn+2) transport out via proton antiport (periplasm)
   H+ [periplasm] + Zinc [cytosol] => H+ [cytosol] + Zinc [periplasm]
   Genes: fieF [b3915] or zitB [b0752]

108. Nickel transport via ABC system (uptake, periplasm), EC 3.6.3.24
   ATP [cytosol] + H2O [cytosol] + Nickel [periplasm] => ADP [cytosol] + H+ [cytosol] + Nickel [cytosol] + Phosphate [cytosol]
   Genes: (nikB [b3477] and nikA [b3476] and nikE [b3480] and nikD [b3479] and nikC [b3478]) or mgtA [b4242]

109. Nickle (Ni+2) ABC transporter (periplasm), EC 3.6.3.24
   ATP [cytosol] + H2O [cytosol] + Nickel [cytosol] => ADP [cytosol] + H+ [cytosol] + Nickel [periplasm] + Phosphate [cytosol]
   Genes: zntA [b3469]

110. Nickel (+2) transport in via permease (no H+)
   Nickel [periplasm] => Nickel [cytosol]
   Genes: corA [b3816]

111. Nickle (Ni+2) transport out via proton antiport (periplasm)
   H+ [periplasm] + Nickel [cytosol] => H+ [cytosol] + Nickel [periplasm]
   Genes: fieF [b3915] or zitB [b0752]

112. Nitrite transport in via proton symport, reversible (periplasm)
   H+ [periplasm] + Nitrite [periplasm] <=> H+ [cytosol] + Nitrite [cytosol]
   Genes: narK [b1223] or nirC [b3367]

113. Nitrate transport in via nitrite antiport (periplasm)
   Nitrite [cytosol] + Nitrate [periplasm] => Nitrite [periplasm] + Nitrate [cytosol]
   Genes: narK [b1223] or narU [b1469]

114. Cobalt (Co+2) ABC transporter (periplasm)
   ATP [cytosol] + Co2+ [cytosol] + H2O [cytosol] => ADP [cytosol] + Co2+ [periplasm] + H+ [cytosol] + Phosphate [cytosol]
   Genes: zntA [b3469]

115. Cobalt transport in via permease (no H+)
   Co2+ [periplasm] => Co2+ [cytosol]
   Genes: zupT [b3040] or corA [b3816]

116. Cobalt (Co+2) transport out via proton antiport (periplasm)
   Co2+ [cytosol] + H+ [periplasm] => Co2+ [periplasm] + H+ [cytosol]
   Genes: zitB [b0752] or fieF [b3915]

117. Manganese transport in via permease (no H+)
   Manganese [periplasm] => Manganese [cytosol]
   Genes: zupT [b3040]

118. Manganese (Mn+2) transport out via proton antiport (periplasm)
   H+ [periplasm] + Manganese [cytosol] => H+ [cytosol] + Manganese [periplasm]
   Genes: fieF [b3915] or zitB [b0752]

Genes: modC, modB, modA, cysA, cysW, cysU, cysP, sbp, trkG, sapD, trkA, trkH, kch, kup, ssuD, fhuB, fhuD, fhuC, fepD, fepG, fepB, fepC, fecC, fecE, fecD, fecB, feoB, fes, tolC, pspE, copA, zntA, cueO, bfr, fhuF, cusF, cusC, cusB, cusA, fieF, zitB, znuC, znuB, znuA, mntH, nikB, nikA, nikE, nikD, nikC, mgtA, kdpB, kdpA, kdpC, kdpF, nhaB, nhaA, amtB, narK, nirC, narU, pstS, pstB, pstC, pstA, grxB, arsC, chaA, kefB, kefC, mdfA, cysZ, zupT, corA, yrbG, clcA, ynfF, ynfG, ynfH, ynfE, nfeF, pitA, pitB, clcB, yjbB, phnO

Subsystem: Inorganic Ion Transport and Metabolism